One subsystem of SGB_021 (petemeng/metagenomics-best-practices), a genome-scale metabolic model of an organism or community that the file does not name: 4 reactions and 1 gene.

1. 3beta-hydroxycholanate 3-dehydrogenase (NAD+) forming isoLCA, EC 1.1.1.391
   NAD + Isolithocholate <=> H+ + NADH + 3-Oxo-5beta-cholanate  (cytosol)
   Genes: SGB_021__k141_56363_3

2. 3beta-hydroxycholanate 3-dehydrogenase (NADP+) forming isoLCA
   NADP + Isolithocholate <=> H+ + NADPH + 3-Oxo-5beta-cholanate  (cytosol)
   Genes: SGB_021__k141_56363_3

3. 3beta-hydroxycholanate 3-dehydrogenase (NAD+) forming isoDCA
   NAD + 3beta,12alpha-dihydroxy-5beta-cholan-24-oate <=> H+ + NADH + (5beta,12alpha)-12-hydroxy-3-oxocholan-24-oate  (cytosol)
   Genes: SGB_021__k141_56363_3

4. 3beta-hydroxycholanate 3-dehydrogenase (NADP+) forming isoDCA
   NADP + 3beta,12alpha-dihydroxy-5beta-cholan-24-oate <=> H+ + NADPH + (5beta,12alpha)-12-hydroxy-3-oxocholan-24-oate  (cytosol)
   Genes: SGB_021__k141_56363_3

Subsystem: ISOBILE-BIOSYN